Cardiolipin Biosynthesis CL(12:0/14:0/16:0/22:0) (SMP0264368)

Organism: Mus musculus
Category: Metabolite Pathway / Metabolic

Summary
Cardiolipin (CL) is an important component of the inner mitochondrial membrane where it constitutes about 20% of the total lipid composition. It is essential for the optimal function of numerous enzymes that are involved in mitochondrial energy metabolism (Wikipedia). Cardiolipin biosynthesis occurs mainly in the mitochondria, but there also exists an alternative synthesis route for CDP-diacylglycerol that takes place in the endoplasmic reticulum. This second route may supplement this pathway. All membrane-localized enzymes are coloured dark green in the image. First, dihydroxyacetone phosphate (or glycerone phosphate) from glycolysis is used by the cytosolic enzyme glycerol-3-phosphate dehydrogenase [NAD(+)] to synthesize sn-glycerol 3-phosphate. Second, the mitochondrial outer membrane enzyme glycerol-3-phosphate acyltransferase esterifies an acyl-group to the sn-1 position of sn-glycerol 3-phosphate to form 1-acyl-sn-glycerol 3-phosphate (lysophosphatidic acid or LPA). Third, the enzyme 1-acyl-sn-glycerol-3-phosphate acyltransferase converts LPA into phosphatidic acid (PA or 1,2-diacyl-sn-glycerol 3-phosphate) by esterifying an acyl-group to the sn-2 position of the glycerol backbone. PA is then transferred to the inner mitochondrial membrane to continue cardiolipin synthesis. Fourth, magnesium-dependent phosphatidate cytidylyltransferase catalyzes the conversion of PA into CDP-diacylglycerol. Fifth, CDP-diacylglycerol--glycerol-3-phosphate 3-phosphatidyltransferase synthesizes phosphatidylglycerophosphate (PGP). Sixth, phosphatidylglycerophosphatase and protein-tyrosine phosphatase dephosphorylates PGP to form phosphatidylglycerol (PG). Last, cardiolipin synthase catalyzes the synthesis of cardiolipin by transferring a phosphatidyl group from a second CDP-diacylglycerol to PG. It requires a divalent metal cation cofactor.

References
PMID 3027100, PMID 3755721, PMID 3015943, PMID 1721057, PMID 16682971, PMID 16141072